One subsystem of AGORA2 Helicobacter pylori UM034, a genome-scale metabolic model of Helicobacter pylori UM034, version 2.01: 5 reactions and 7 genes.
Reactions are grouped by the subsystem they have in other AGORA2 strains.

1. S-Alkyl-L-cysteine S-oxide alkyl-sulfenate-lyase
   S-Alkyl-L-cysteine S-oxide ⇌ 2-aminoacrylic acid + Alkyl sulfenate  (cytoplasm)
   Genes: WP_024116774.1

2. thiol-containing-reductant:hydroperoxide oxidoreductase
   2 Aryl thiol + Hydroperoxide ⇌ Water + alcohol + Oxidized thiol-containing reductant (R-S-S-R)  (cytoplasm)
   Genes: WP_024116638.1

3. 2-mercaptoethanesulfonate,acetoacetate:NADP+ oxidoreductase
   Acetoacetate + Coenzyme M + Nicotinamide adenine dinucleotide phosphate ⇌ Carbon dioxide + Nicotinamide adenine dinucleotide phosphate - reduced + 2-(2-Oxopropylthio)ethanesulfonate  (cytoplasm)
   Genes: WP_021307556.1

4. Thioredoxin reductase (EC 1.8.1.9)
   proton + Nicotinamide adenine dinucleotide phosphate - reduced + Oxidized thioredoxin ⇌ Nicotinamide adenine dinucleotide phosphate + Reduced thioredoxin  (cytoplasm)
   Genes: H267_RS0100680

5. Thiosulfate thiol sulfurtransferase
   2 Reduced glutathione + thiosulfate(2-) ⇌ Oxidized glutathione + Hydrogen sulfide + Sulfite  (cytoplasm)
   Genes: WP_024117186.1 or H267_RS0102900 or H267_RS0106040

Subsystem: Sulfur metabolism